universal_model_io (krotlkpt/D_glgC_FBA): Ubiquinone Metabolism
Organism: an organism or community that the file does not name
4 reactions.
The model file names no subsystems; reactions are grouped by the subsystem or pathway that their identifiers have in BiGG, VMH, KEGG or MetaCyc, so a group may be only a fragment of its pathway.

- 2 O2 + Phthiocol (reduced) → 2 H+ + 2 Superoxide anion + Phthiocol (oxidized) in the cytosol. PHTO, no gene assigned.
- H+ + Menadione + NADPH + O2 → H2O + NADP+ + Phthiocol (oxidized) in the cytosol. PHTHCLS, no gene assigned.
- NADP+ + Phthiocol (reduced) → H+ + NADPH + Phthiocol (oxidized) in the cytosol. PHTHCLR2, no gene assigned.
- NAD+ + Phthiocol (reduced) → H+ + NADH + Phthiocol (oxidized) in the cytosol. PHTHCLR1, no gene assigned.